# Biosynthesis of cofactors - Enterobacteriaceae endosymbiont of Macroplea mutica
KEGG pathway eem01240
Organism: Enterobacteriaceae endosymbiont of Macroplea mutica (Prokaryotes > Bacteria > Enterobacteria > unclassified Enterobacteriaceae)
Projected from a reference pathway through KEGG orthologs, so not all of it need apply to this organism.
Only part of this genome's gene assignments is listed here.
Class: Pathway map

Lipoic acid biosynthesis, plants and bacteria, octanoyl-ACP => dihydrolipoyl-E2/H (module M00881, complete in this genome):
(1) Octanoyl-[acp] => [Lipoyl-carrier protein E2]-N6-octanoyl-L-lysine. Octanoyl-[acp] + Lipoyl-carrier protein E2 <=> [Lipoyl-carrier protein E2]-N6-octanoyl-L-lysine + Acyl-carrier protein (R12427, EC 2.3.1.181). Catalysed by lipoyl(octanoyl) transferase: lipB (GJT87_00350).
(2) [Lipoyl-carrier protein E2]-N6-octanoyl-L-lysine => Enzyme N6-(dihydrolipoyl)lysine. [Lipoyl-carrier protein E2]-N6-octanoyl-L-lysine + [Fe-S] cluster scaffold protein carrying a [4Fe-4S]2+ cluster + 2 S-Adenosyl-L-methionine + 2 Reduced [2Fe-2S] ferredoxin + 8 H+ <=> Enzyme N6-(dihydrolipoyl)lysine + [Fe-S] cluster scaffold protein + 2 Hydrogen sulfide + 4 Fe2+ + 2 L-Methionine + 2 5'-Deoxyadenosine + 2 Oxidized [2Fe-2S] ferredoxin (R12423, EC 2.8.1.8). Catalysed by lipoyl synthase: lipA (GJT87_00355).
(3) From the substrate of step 1: Octanoyl-[acp] => [Glycine cleavage system H]-N6-octanoyl-L-lysine. Octanoyl-[acp] + Glycine cleavage system H <=> [Glycine cleavage system H]-N6-octanoyl-L-lysine + Acyl-carrier protein (R12428, EC 2.3.1.181). Catalysed by lipoyl(octanoyl) transferase: lipB.
(4) [Glycine cleavage system H]-N6-octanoyl-L-lysine => Dihydrolipoylprotein. [Glycine cleavage system H]-N6-octanoyl-L-lysine + [Fe-S] cluster scaffold protein carrying a [4Fe-4S]2+ cluster + 2 S-Adenosyl-L-methionine + 2 Reduced [2Fe-2S] ferredoxin + 8 H+ <=> Dihydrolipoylprotein + [Fe-S] cluster scaffold protein + 2 Hydrogen sulfide + 4 Fe2+ + 2 L-Methionine + 2 5'-Deoxyadenosine + 2 Oxidized [2Fe-2S] ferredoxin (R12424, EC 2.8.1.8). Catalysed by lipoyl synthase: lipA.

Riboflavin biosynthesis, plants and bacteria, GTP => riboflavin/FMN/FAD (module M00125, partly present):
(1) GTP => 2,5-Diamino-6-(5-phospho-D-ribosylamino)pyrimidin-4(3H)-one. GTP + 4 H2O <=> Formate + 2,5-Diamino-6-(5-phospho-D-ribosylamino)pyrimidin-4(3H)-one + 2 Orthophosphate (R00425, EC 3.5.4.25). Catalysed by GTP cyclohydrolase II: ribA (GJT87_01845).
(2) 2,5-Diamino-6-(5-phospho-D-ribosylamino)pyrimidin-4(3H)-one => 5-Amino-6-(5'-phosphoribosylamino)uracil. 2,5-Diamino-6-(5-phospho-D-ribosylamino)pyrimidin-4(3H)-one + H2O <=> 5-Amino-6-(5'-phosphoribosylamino)uracil + Ammonia (R03459, EC 3.5.4.26). Catalysed by diaminohydroxyphosphoribosylaminopyrimidine deaminase / 5-amino-6-(5-phosphoribosylamino)uracil reductase: ribD (GJT87_00235).
(3) 5-Amino-6-(5'-phosphoribosylamino)uracil => 5-Amino-6-(5'-phospho-D-ribitylamino)uracil. 5-Amino-6-(5'-phospho-D-ribitylamino)uracil + NADP+ <=> 5-Amino-6-(5'-phosphoribosylamino)uracil + NADPH + H+ (R03458, EC 1.1.1.193). Catalysed by diaminohydroxyphosphoribosylaminopyrimidine deaminase / 5-amino-6-(5-phosphoribosylamino)uracil reductase: ribD.
(4) 5-Amino-6-(5'-phospho-D-ribitylamino)uracil => 5-Amino-6-(1-D-ribitylamino)uracil. Reaction R07280.
(5) New starting compound: D-Ribulose 5-phosphate => L-3,4-Dihydroxybutan-2-one 4-phosphate. D-Ribulose 5-phosphate <=> L-3,4-Dihydroxybutan-2-one 4-phosphate + Formate (R07281, EC 4.1.99.12). Catalysed by 3,4-dihydroxy 2-butanone 4-phosphate synthase: ribB (GJT87_01210).
(6) 5-Amino-6-(1-D-ribitylamino)uracil + L-3,4-Dihydroxybutan-2-one 4-phosphate => 6,7-Dimethyl-8-(D-ribityl)lumazine. 5-Amino-6-(1-D-ribitylamino)uracil + L-3,4-Dihydroxybutan-2-one 4-phosphate <=> 6,7-Dimethyl-8-(D-ribityl)lumazine + 2 H2O + Orthophosphate (R04457, EC 2.5.1.78). Catalysed by 6,7-dimethyl-8-ribityllumazine synthase: GJT87_00230.
(7) 6,7-Dimethyl-8-(D-ribityl)lumazine => Riboflavin. 2 6,7-Dimethyl-8-(D-ribityl)lumazine <=> Riboflavin + 5-Amino-6-(1-D-ribitylamino)uracil (R00066, EC 2.5.1.9). Catalysed by riboflavin synthase: GJT87_00555.
(8) Riboflavin => FMN. Reaction R00549.
(9) FMN => FAD. Reaction R00161.

Pimeloyl-ACP biosynthesis, BioC-BioH pathway, malonyl-ACP => pimeloyl-ACP (module M00572, partly present):
(1) Malonyl-[acyl-carrier protein] => Malonyl-[acp] methyl ester. Reaction R09543.
(2) Malonyl-[acp] methyl ester => 3-Ketoglutaryl-[acp] methyl ester. Malonyl-[acp] methyl ester + Malonyl-[acyl-carrier protein] <=> 3-Ketoglutaryl-[acp] methyl ester + CO2 + Acyl-carrier protein (R10115, EC 2.3.1.179). Catalysed by 3-oxoacyl-[acyl-carrier-protein] synthase II: fabF (GJT87_00420).
(3) 3-Ketoglutaryl-[acp] methyl ester => 3-Hydroxyglutaryl-[acp] methyl ester. 3-Ketoglutaryl-[acp] methyl ester + NADPH + H+ <=> 3-Hydroxyglutaryl-[acp] methyl ester + NADP+ (R10116, EC 1.1.1.100). Catalysed by 3-oxoacyl-[acyl-carrier protein] reductase: GJT87_00410.
(4) 3-Hydroxyglutaryl-[acp] methyl ester => Enoylglutaryl-[acp] methyl ester. Reaction R10117.
(5) Enoylglutaryl-[acp] methyl ester => Glutaryl-[acp] methyl ester. Enoylglutaryl-[acp] methyl ester + NADPH + H+ <=> Glutaryl-[acp] methyl ester + NADP+ (R10118, EC 1.3.1.10). Catalysed by enoyl-[acyl-carrier protein] reductase I: GJT87_00365.
(6) Glutaryl-[acp] methyl ester => 3-Ketopimeloyl-[acp] methyl ester. Glutaryl-[acp] methyl ester + Malonyl-[acyl-carrier protein] <=> 3-Ketopimeloyl-[acp] methyl ester + CO2 + Acyl-carrier protein (R10119, EC 2.3.1.179). Catalysed by 3-oxoacyl-[acyl-carrier-protein] synthase II: fabF.
(7) 3-Ketopimeloyl-[acp] methyl ester => 3-Hydroxypimeloyl-[acp] methyl ester. 3-Ketopimeloyl-[acp] methyl ester + NADPH + H+ <=> 3-Hydroxypimeloyl-[acp] methyl ester + NADP+ (R10120, EC 1.1.1.100). Catalysed by 3-oxoacyl-[acyl-carrier protein] reductase: GJT87_00410.
(8) 3-Hydroxypimeloyl-[acp] methyl ester => Enoylpimeloyl-[acp] methyl ester. Reaction R10121.
(9) Enoylpimeloyl-[acp] methyl ester => Pimeloyl-[acyl-carrier protein] methyl ester. Enoylpimeloyl-[acp] methyl ester + NADPH + H+ <=> Pimeloyl-[acyl-carrier protein] methyl ester + NADP+ (R10122, EC 1.3.1.10). Catalysed by enoyl-[acyl-carrier protein] reductase I: GJT87_00365.
(10) Pimeloyl-[acyl-carrier protein] methyl ester => Pimeloyl-[acyl-carrier protein]. Reaction R09725.

C1-unit interconversion, prokaryotes (module M00140, partly present):
(1) Tetrahydrofolate => 5,10-Methylenetetrahydrofolate. 5,10-Methylenetetrahydrofolate + Glycine + H2O <=> Tetrahydrofolate + L-Serine (R00945, EC 2.1.2.1). Catalysed by glycine hydroxymethyltransferase: GJT87_00215.
(2) 5,10-Methylenetetrahydrofolate <=> 5,10-Methenyltetrahydrofolate. 5,10-Methylenetetrahydrofolate + NADP+ <=> 5,10-Methenyltetrahydrofolate + NADPH (R01220, EC 1.5.1.5). Catalysed by methylenetetrahydrofolate dehydrogenase (NADP+) / methenyltetrahydrofolate cyclohydrolase: folD (GJT87_00075).
(3) 5,10-Methenyltetrahydrofolate <=> 10-Formyltetrahydrofolate. 5,10-Methenyltetrahydrofolate + H2O <=> 10-Formyltetrahydrofolate + H+ (R01655, EC 3.5.4.9). Catalysed by methylenetetrahydrofolate dehydrogenase (NADP+) / methenyltetrahydrofolate cyclohydrolase: folD.
(4) 10-Formyltetrahydrofolate => Tetrahydrofolate. Reaction R00943.

Further reactions:
- L-Glutamate => L-Glutamyl-tRNA(Glu). tRNA(Glu) + L-Glutamate + ATP <=> L-Glutamyl-tRNA(Glu) + Diphosphate + AMP (R05578, EC 6.1.1.17). Catalysed by glutamyl-tRNA synthetase: gltX (GJT87_00095).
- 2-Oxo-3-hydroxy-4-phosphobutanoate <=> O-Phospho-4-hydroxy-L-threonine. O-Phospho-4-hydroxy-L-threonine + 2-Oxoglutarate <=> 2-Oxo-3-hydroxy-4-phosphobutanoate + L-Glutamate (R05085, EC 2.6.1.52). Catalysed by phosphoserine aminotransferase: serC (GJT87_01480).
- L-Glutamine => Carbamoyl phosphate. 2 ATP + L-Glutamine + HCO3- + H2O <=> 2 ADP + Orthophosphate + L-Glutamate + Carbamoyl phosphate (R00575, EC 6.3.5.5). Catalysed by carbamoyl-phosphate synthase large subunit: carB (GJT87_00925); carbamoyl-phosphate synthase small subunit: carA (GJT87_00930).
- AMP => ADP. ATP + AMP <=> 2 ADP (R00127, EC 2.7.4.3). Catalysed by adenylate kinase: GJT87_00260.
- UMP <=> UDP. ATP + UMP <=> ADP + UDP (R00158, EC 2.7.4.22). Catalysed by uridylate kinase: pyrH (GJT87_01160).
- Enzyme N6-(dihydrolipoyl)lysine <=> Enzyme N6-(lipoyl)lysine. Enzyme N6-(dihydrolipoyl)lysine + NAD+ <=> Enzyme N6-(lipoyl)lysine + NADH + H+ (R07618, EC 1.8.1.4). Catalysed by dihydrolipoyl dehydrogenase: lpdA (GJT87_01065).
- L-Methionine => S-Adenosyl-L-methionine. Orthophosphate + Diphosphate + S-Adenosyl-L-methionine <=> ATP + L-Methionine + H2O (R00177, EC 2.5.1.6). Catalysed by S-adenosylmethionine synthetase: metK (GJT87_00685).
- L-Cysteine => [Enzyme]-S-sulfanylcysteine. [Enzyme]-cysteine + L-Cysteine <=> [Enzyme]-S-sulfanylcysteine + L-Alanine (R07460, EC 2.8.1.7). Catalysed by cysteine desulfurase: GJT87_01800.

Modules complete in this genome:
- Lipoic acid biosynthesis, plants and bacteria, octanoyl-ACP => dihydrolipoyl-E2/H (M00881)
